Generated by homology with MetaCyc database (JunGeng/Microbiota-D3): Calvin-Benson-Bassham cycle
Organism: Bacteroides ovatus
7 reactions and 6 genes.

reaction | equation | compartment | EC | gene rule | PMID
fructose-bisphosphate aldolase;fructose-1,6-bisphosphate aldolase;D-fructose-1,6-bisphosphate D-glyceraldehyde-3-phosphate-lyase (glycerone-phosphate-forming);fructose bisphosphate aldolase;D-fructose 1,6-bisphosphate aldolase | beta-D-fructose 1,6-bisphosphate <=> glycerone phosphate + D-glyceraldehyde 3-phosphate | system | 4.1.2.13 | Bovatus_RS25180 [WP_004300825.1] | -
triose phosphate isomerase;D-glyceraldehyde-3-phosphate aldose-ketose-isomerase;triosephosphate isomerase;triose-phosphate isomerase | D-glyceraldehyde 3-phosphate <=> glycerone phosphate | system | 5.3.1.1 | tpiA [WP_004297259.1] | -
transketolase;D-fructose 6-phosphate:D-glyceraldehyde-3-phosphate glycolaldehydetransferase | D-erythrose 4-phosphate + D-xylulose 5-phosphate <=> beta-D-fructofuranose 6-phosphate + D-glyceraldehyde 3-phosphate | system | 2.2.1.1 | Bovatus_RS00995 [WP_004297449.1] | -
transketolase;sedoheptulose-7-phosphate:D-glyceraldehyde-3-phosphate glycoaldehyde transferase | Sedoheptulose7-phosphate + D-glyceraldehyde 3-phosphate <=> ribose-5-phosphate + D-xylulose 5-phosphate | system | 2.2.1.1 | Bovatus_RS00995 [WP_004297449.1] | -
ribose-5-phosphate isomerase;ribose-5-phosphate isomerase A;ribose 5-phosphate isomerase | ribose-5-phosphate <=> D-ribulose 5-phosphate | system | 5.3.1.6 | rpiB [WP_004297448.1] | -
ribulose-phosphate 3-epimerase;ribulose phosphate 3-epimerase;pentose-5-phosphate 3-epimerase | D-ribulose 5-phosphate <=> D-xylulose 5-phosphate | system | 5.1.3.1 | rpe [WP_004297307.1] | -
phosphoglycerate kinase;3-phosphoglycerate kinase | ATP + 3-phospho-D-glycerate <=> ADP + 3-phospho-D-glyceroyl-phosphate | system | 2.7.2.3 | Bovatus_RS08545 [WP_004300866.1] | -